Carbon metabolism - Serratia nevei
KEGG pathway snev01200
Organism: Serratia nevei (Prokaryotes > Bacteria > Enterobacteria > Serratia)
Derived from the reference map by orthology, which does not show that the pathway is active here.
Class: Pathway map

Carbon metabolism is the most basic aspect of life. This map presents an overall view of central carbon metabolism, where the number of carbons is shown for each compound denoted by a circle, excluding a cofactor (CoA, CoM, THF, or THMPT) that is replaced by an asterisk. The map contains carbon utilization pathways of glycolysis (map00010), pentose phosphate pathway (map00030), and citrate cycle (map00020), and six known carbon fixation pathways (map00710 and map00720) as well as some pathways of methane metabolism (map00680). The six carbon fixation pathways are: (1) reductive pentose phosphate cycle (Calvin cycle) in plants and cyanobacteria that perform oxygenic photosynthesis, (2) reductive citrate cycle in photosynthetic green sulfur bacteria and some chemolithoautotrophs, (3) 3-hydroxypropionate bi-cycle in photosynthetic green nonsulfur bacteria, two variants of 4-hydroxybutyrate pathways in Crenarchaeota called (4) hydroxypropionate-hydroxybutyrate cycle and (5) dicarboxylate-hydroxybutyrate cycle, and (6) reductive acetyl-CoA pathway in methanogenic bacteria.

Pentose phosphate pathway (Pentose phosphate cycle) (module M00004, complete in this genome):
1. beta-D-Glucose 6-phosphate => D-Glucono-1,5-lactone 6-phosphate. beta-D-Glucose 6-phosphate + NADP+ <=> D-Glucono-1,5-lactone 6-phosphate + NADPH + H+ (R02736, EC 1.1.1.363, 1.1.1.49). Catalysed by glucose-6-phosphate 1-dehydrogenase: zwf (OI978_18630). Alternatively: beta-D-Glucose 6-phosphate + NAD+ <=> D-Glucono-1,5-lactone 6-phosphate + NADH + H+ (R10907, EC 1.1.1.363, 1.1.1.388). Catalysed by glucose-6-phosphate 1-dehydrogenase: zwf; NAD+ dependent glucose-6-phosphate dehydrogenase: OI978_06010.
2. D-Glucono-1,5-lactone 6-phosphate => 6-Phospho-D-gluconate. D-Glucono-1,5-lactone 6-phosphate + H2O <=> 6-Phospho-D-gluconate (R02035, EC 3.1.1.31). Catalysed by 6-phosphogluconolactonase: pgl (OI978_00100), OI978_09155.
3. 6-Phospho-D-gluconate => D-Ribulose 5-phosphate. 6-Phospho-D-gluconate + NADP+ <=> D-Ribulose 5-phosphate + CO2 + NADPH + H+ (R01528, EC 1.1.1.44). Catalysed by 6-phosphogluconate dehydrogenase: gndA (OI978_25765). Alternatively: 6-Phospho-D-gluconate + NAD+ <=> D-Ribulose 5-phosphate + CO2 + NADH + H+ (R10221, EC 1.1.1.343). Catalysed by 6-phosphogluconate dehydrogenase: gndA.
4. D-Ribulose 5-phosphate <=> D-Xylulose 5-phosphate (R01529, EC 5.1.3.1). Catalysed by ribulose-phosphate 3-epimerase: rpe (OI978_08035).
5. From the product of step 3: D-Ribulose 5-phosphate <=> D-Ribose 5-phosphate. D-Ribose 5-phosphate <=> D-Ribulose 5-phosphate (R01056, EC 5.3.1.6). Catalysed by ribose 5-phosphate isomerase A: rpiA (OI978_11215).
6. D-Ribose 5-phosphate + D-Xylulose 5-phosphate <=> Sedoheptulose 7-phosphate + D-Glyceraldehyde 3-phosphate. Sedoheptulose 7-phosphate + D-Glyceraldehyde 3-phosphate <=> D-Ribose 5-phosphate + D-Xylulose 5-phosphate (R01641, EC 2.2.1.1). Catalysed by transketolase: tkt (OI978_11060), tkt (OI978_14405), OI978_15305, OI978_15310.
7. Sedoheptulose 7-phosphate + D-Glyceraldehyde 3-phosphate <=> D-Erythrose 4-phosphate + D-Fructose 6-phosphate (R08575, EC 2.2.1.2). Catalysed by transaldolase: tal (OI978_03290), tal (OI978_14410).
8. D-Erythrose 4-phosphate + D-Xylulose 5-phosphate <=> D-Fructose 6-phosphate + D-Glyceraldehyde 3-phosphate. D-Fructose 6-phosphate + D-Glyceraldehyde 3-phosphate <=> D-Erythrose 4-phosphate + D-Xylulose 5-phosphate (R01067, EC 2.2.1.1). Catalysed by transketolase: tkt, OI978_15305, OI978_15310.
9. D-Fructose 6-phosphate <=> alpha-D-Glucose 6-phosphate. alpha-D-Glucose 6-phosphate <=> D-Fructose 6-phosphate (R13199, EC 5.3.1.9). Catalysed by glucose-6-phosphate isomerase: pgi (OI978_08650).
10. alpha-D-Glucose 6-phosphate <=> beta-D-Glucose 6-phosphate (R02739, EC 5.3.1.9). Catalysed by glucose-6-phosphate isomerase: pgi.

Glycolysis (Embden-Meyerhof pathway), glucose => pyruvate (module M00001, complete in this genome):
1. alpha-D-Glucose => alpha-D-Glucose 6-phosphate. ATP + alpha-D-Glucose <=> ADP + alpha-D-Glucose 6-phosphate (R01786, EC 2.7.1.2). Catalysed by glucokinase: glk (OI978_14790).
2. alpha-D-Glucose 6-phosphate <=> D-Fructose 6-phosphate. Reaction R13199 (pgi), as in step 9 of module M00004.
3. D-Fructose 6-phosphate => D-Fructose 1,6-bisphosphate. ATP + D-Fructose 6-phosphate <=> ADP + D-Fructose 1,6-bisphosphate (R00756, EC 2.7.1.11). Catalysed by 6-phosphofructokinase 1: pfkA (OI978_07050).
4. D-Fructose 1,6-bisphosphate <=> Glycerone phosphate + D-Glyceraldehyde 3-phosphate (R01068, EC 4.1.2.13). Catalysed by fructose-bisphosphate aldolase, class II: fbaA (OI978_11140); fructose-bisphosphate aldolase, class I: fbaB (OI978_14055).
5. Glycerone phosphate <=> D-Glyceraldehyde 3-phosphate. D-Glyceraldehyde 3-phosphate <=> Glycerone phosphate (R01015, EC 5.3.1.1). Catalysed by triosephosphate isomerase (TIM): tpiA (OI978_07060).
6. D-Glyceraldehyde 3-phosphate <=> 3-Phospho-D-glyceroyl phosphate. D-Glyceraldehyde 3-phosphate + Orthophosphate + NAD+ <=> 3-Phospho-D-glyceroyl phosphate + NADH + H+ (R01061, EC 1.2.1.12). Catalysed by glyceraldehyde 3-phosphate dehydrogenase (phosphorylating): gap (OI978_16610), gapA (OI978_18835).
7. 3-Phospho-D-glyceroyl phosphate <=> 3-Phospho-D-glycerate. ATP + 3-Phospho-D-glycerate <=> ADP + 3-Phospho-D-glyceroyl phosphate (R01512, EC 2.7.2.3). Catalysed by phosphoglycerate kinase: pgk (OI978_11135).
8. 3-Phospho-D-glycerate <=> 2-Phospho-D-glycerate. 2-Phospho-D-glycerate <=> 3-Phospho-D-glycerate (R01518, EC 5.4.2.11, 5.4.2.12). Catalysed by 2,3-bisphosphoglycerate-dependent phosphoglycerate mutase: gpmA (OI978_00170); 2,3-bisphosphoglycerate-independent phosphoglycerate mutase: gpmM (OI978_06985); 2,3-bisphosphoglycerate-dependent phosphoglycerate mutase: gpmB (OI978_03350).
9. 2-Phospho-D-glycerate <=> Phosphoenolpyruvate. 2-Phospho-D-glycerate <=> Phosphoenolpyruvate + H2O (R00658, EC 4.2.1.11). Catalysed by enolase 1/2/3: eno (OI978_02740), eno (OI978_20150).
10. Phosphoenolpyruvate => Pyruvate. ATP + Pyruvate <=> ADP + Phosphoenolpyruvate (R00200, EC 2.7.1.40). Catalysed by pyruvate kinase: pyk (OI978_18620), pykF (OI978_22165).

Citrate cycle (TCA cycle, Krebs cycle) (module M00009, complete in this genome):
1. Acetyl-CoA + Oxaloacetate <=> Citrate. Citrate + CoA <=> Acetyl-CoA + H2O + Oxaloacetate (R00351, EC 2.3.3.1, 2.3.3.5). Catalysed by citrate synthase: OI978_00355; 2-methylcitrate synthase: prpC (OI978_26515).
2. Citrate => Isocitrate. Citrate <=> cis-Aconitate + H2O (R01325, EC 4.2.1.3). Catalysed by aconitate hydratase: acnA (OI978_22005); aconitate hydratase 2 / 2-methylisocitrate dehydratase: acnB (OI978_10800). Then: Isocitrate <=> cis-Aconitate + H2O (R01900, EC 4.2.1.3). Catalysed by aconitate hydratase: acnA; aconitate hydratase 2 / 2-methylisocitrate dehydratase: acnB. Alternatively: Citrate <=> Isocitrate (R01324, EC 4.2.1.3). Catalysed by aconitate hydratase: acnA; aconitate hydratase 2 / 2-methylisocitrate dehydratase: acnB.
3. Isocitrate => 2-Oxoglutarate. Isocitrate + NADP+ <=> Oxalosuccinate + NADPH + H+ (R01899, EC 1.1.1.42). Catalysed by isocitrate dehydrogenase: icd (OI978_22965). Then: Oxalosuccinate <=> 2-Oxoglutarate + CO2 (R00268, EC 1.1.1.42). Catalysed by isocitrate dehydrogenase: icd. Alternatively: Isocitrate + NADP+ <=> 2-Oxoglutarate + CO2 + NADPH + H+ (R00267, EC 1.1.1.42). Catalysed by isocitrate dehydrogenase: icd.
4. 2-Oxoglutarate + Enzyme N6-(lipoyl)lysine => [Dihydrolipoyllysine-residue succinyltransferase] S-succinyldihydrolipoyllysine. 2-Oxoglutarate + Thiamin diphosphate <=> 3-Carboxy-1-hydroxypropyl-ThPP + CO2 (R00621, EC 1.2.4.2). Catalysed by 2-oxoglutarate dehydrogenase E1 component: sucA (OI978_00330). Then: 3-Carboxy-1-hydroxypropyl-ThPP + Enzyme N6-(lipoyl)lysine <=> [Dihydrolipoyllysine-residue succinyltransferase] S-succinyldihydrolipoyllysine + Thiamin diphosphate (R03316, EC 1.2.4.2). Catalysed by 2-oxoglutarate dehydrogenase E1 component: sucA. Alternatively: 2-Oxoglutarate + Enzyme N6-(lipoyl)lysine <=> [Dihydrolipoyllysine-residue succinyltransferase] S-succinyldihydrolipoyllysine + CO2 (R01700, EC 1.2.4.2). Catalysed by 2-oxoglutarate dehydrogenase E1 component: sucA.
5. [Dihydrolipoyllysine-residue succinyltransferase] S-succinyldihydrolipoyllysine => Succinyl-CoA + Enzyme N6-(dihydrolipoyl)lysine. Succinyl-CoA + Enzyme N6-(dihydrolipoyl)lysine <=> CoA + [Dihydrolipoyllysine-residue succinyltransferase] S-succinyldihydrolipoyllysine (R02570, EC 2.3.1.61). Catalysed by 2-oxoglutarate dehydrogenase E2 component (dihydrolipoamide succinyltransferase): odhB (OI978_00325).
6. Enzyme N6-(dihydrolipoyl)lysine => Enzyme N6-(lipoyl)lysine. Enzyme N6-(dihydrolipoyl)lysine + NAD+ <=> Enzyme N6-(lipoyl)lysine + NADH + H+ (R07618, EC 1.8.1.4). Catalysed by dihydrolipoyl dehydrogenase: OI978_07220, lpdA (OI978_10795).
7. Succinyl-CoA <=> Succinate. ATP + Succinate + CoA <=> ADP + Orthophosphate + Succinyl-CoA (R00405, EC 6.2.1.5). Catalysed by succinyl-CoA synthetase alpha subunit: sucD (OI978_00315); succinyl-CoA synthetase beta subunit: sucC (OI978_00320).
8. Succinate <=> Fumarate. Quinone + Succinate <=> Hydroquinone + Fumarate (R02164, EC 1.3.5.1). Catalysed by succinate dehydrogenase flavoprotein subunit: sdhA (OI978_00340); succinate dehydrogenase iron-sulfur subunit: OI978_00335; succinate dehydrogenase cytochrome b subunit: sdhC (OI978_00350); succinate dehydrogenase membrane anchor subunit: sdhD (OI978_00345); succinate dehydrogenase flavoprotein subunit: frdA (OI978_04830); succinate dehydrogenase iron-sulfur subunit: OI978_04835; succinate dehydrogenase subunit C: frdC (OI978_04840); succinate dehydrogenase subunit D: frdD (OI978_04845).
9. Fumarate <=> (S)-Malate. (S)-Malate <=> Fumarate + H2O (R01082, EC 4.2.1.2). Catalysed by fumarate hydratase, class I: fumA (OI978_10740); fumarate hydratase, class II: fumC (OI978_19470).
10. (S)-Malate => Oxaloacetate. (S)-Malate + NAD+ <=> Oxaloacetate + NADH + H+ (R00342, EC 1.1.1.37). Catalysed by malate dehydrogenase: mdh (OI978_04550). Alternatively: (S)-Malate + Quinone <=> Oxaloacetate + Hydroquinone (R00361, EC 1.1.5.4). Catalysed by malate dehydrogenase (quinone): OI978_26205.

Methylcitrate cycle (module M00982, complete in this genome):
1. Oxaloacetate + Propanoyl-CoA <=> 2-Methylcitrate. 2-Methylcitrate + CoA <=> Propanoyl-CoA + Oxaloacetate + H2O (R00931, EC 2.3.3.5). Catalysed by 2-methylcitrate synthase: prpC.
2. 2-Methylcitrate => 2-Methyl-trans-aconitate. Reaction R11263. No gene is listed for this step.
3. 2-Methyl-trans-aconitate => (Z)-But-2-ene-1,2,3-tricarboxylate. Reaction R11264. No gene is listed for this step.
- Alternative to steps 2-3: 2-Methylcitrate => (Z)-But-2-ene-1,2,3-tricarboxylate. 2-Methylcitrate <=> (Z)-But-2-ene-1,2,3-tricarboxylate + H2O (R04424, EC 4.2.1.79). Catalysed by 2-methylcitrate dehydratase: OI978_26510.
4. (Z)-But-2-ene-1,2,3-tricarboxylate <=> (2S,3R)-3-Hydroxybutane-1,2,3-tricarboxylate. (2S,3R)-3-Hydroxybutane-1,2,3-tricarboxylate <=> (Z)-But-2-ene-1,2,3-tricarboxylate + H2O (R04425, EC 4.2.1.99). Catalysed by aconitate hydratase 2 / 2-methylisocitrate dehydratase: acnB; aconitate hydratase A / 2-methylisocitrate dehydratase: acnA.
5. (2S,3R)-3-Hydroxybutane-1,2,3-tricarboxylate <=> Succinate. (2S,3R)-3-Hydroxybutane-1,2,3-tricarboxylate <=> Pyruvate + Succinate (R00409, EC 4.1.3.30). Catalysed by isocitrate/methylisocitrate lyase: aceA (OI978_08550); methylisocitrate lyase: prpB (OI978_26520).
6. Succinate <=> Fumarate. Reaction R02164 (sdhA, OI978_00335, sdhC, sdhD, frdA, OI978_04835, frdC, frdD), as in step 8 of module M00009.
7. Fumarate <=> (S)-Malate. Reaction R01082 (fumA, fumC), as in step 9 of module M00009.
8. (S)-Malate => Oxaloacetate. Reaction R00342 (mdh), as in step 10 of module M00009. Alternatively: Reaction R00361 (OI978_26205), as in step 10 of module M00009.

Glyoxylate cycle (module M00012, complete in this genome):
1. Acetyl-CoA + Oxaloacetate <=> Citrate. Reaction R00351 (OI978_00355, prpC), as in step 1 of module M00009.
2. Citrate => cis-Aconitate. Reaction R01325 (acnA, acnB), as in step 2 of module M00009.
3. cis-Aconitate => Isocitrate. Reaction R01900 (acnA, acnB), as in step 2 of module M00009.
4. Isocitrate => Glyoxylate. Isocitrate <=> Succinate + Glyoxylate (R00479, EC 4.1.3.1). Catalysed by isocitrate/methylisocitrate lyase: aceA.
5. Acetyl-CoA + Glyoxylate <=> (S)-Malate. (S)-Malate + CoA <=> Acetyl-CoA + H2O + Glyoxylate (R00472, EC 2.3.3.9). Catalysed by malate synthase: aceB (OI978_08545).
6. (S)-Malate <=> Oxaloacetate. Reaction R00342 (mdh), as in step 10 of module M00009.

Entner-Doudoroff pathway, glucose-6P => glyceraldehyde-3P + pyruvate (module M00008, complete in this genome):
1. beta-D-Glucose 6-phosphate => D-Glucono-1,5-lactone 6-phosphate. Reaction R02736 (zwf), as in step 1 of module M00004.
2. D-Glucono-1,5-lactone 6-phosphate => 6-Phospho-D-gluconate. Reaction R02035 (pgl, OI978_09155), as in step 2 of module M00004.
3. 6-Phospho-D-gluconate => 2-Dehydro-3-deoxy-6-phospho-D-gluconate. 6-Phospho-D-gluconate <=> 2-Dehydro-3-deoxy-6-phospho-D-gluconate + H2O (R02036, EC 4.2.1.12). Catalysed by phosphogluconate dehydratase: edd (OI978_08565).
4. 2-Dehydro-3-deoxy-6-phospho-D-gluconate <=> D-Glyceraldehyde 3-phosphate + Pyruvate (R05605, EC 4.1.2.14). Catalysed by 2-dehydro-3-deoxyphosphogluconate aldolase / (4S)-4-hydroxy-2-oxoglutarate aldolase: OI978_08560, OI978_18635.

Glycine cleavage system (module M00621, complete in this genome):
1. Glycine + Lipoylprotein <=> [Protein]-S8-aminomethyldihydrolipoyllysine + CO2 (R03425, EC 1.4.4.2). Catalysed by glycine cleavage system P protein (glycine dehydrogenase): gcvP (OI978_11270).
2. [Protein]-S8-aminomethyldihydrolipoyllysine + Tetrahydrofolate <=> Dihydrolipoylprotein + 5,10-Methylenetetrahydrofolate + Ammonia (R04125, EC 2.1.2.10). Catalysed by glycine cleavage system T protein (aminomethyltransferase): gcvT (OI978_11260).
3. Dihydrolipoylprotein => Lipoylprotein. Dihydrolipoylprotein + NAD+ <=> Lipoylprotein + NADH + H+ (R03815, EC 1.8.1.4). Catalysed by dihydrolipoyl dehydrogenase: OI978_07220, lpdA.
4. From the substrate of step 2: Glycine + Tetrahydrofolate => Ammonia + 5,10-Methylenetetrahydrofolate. Glycine + Tetrahydrofolate + NAD+ <=> 5,10-Methylenetetrahydrofolate + Ammonia + CO2 + NADH + H+ (R01221, EC 1.4.1.27). Catalysed by glycine cleavage system P protein (glycine dehydrogenase): gcvP; dihydrolipoyl dehydrogenase: OI978_07220, lpdA; glycine cleavage system T protein (aminomethyltransferase): gcvT; glycine cleavage system H protein: gcvH (OI978_11265).

Serine biosynthesis, glycerate-3P => serine (module M00020, complete in this genome):
1. 3-Phospho-D-glycerate => 3-Phosphonooxypyruvate. 3-Phospho-D-glycerate + NAD+ <=> 3-Phosphonooxypyruvate + NADH + H+ (R01513, EC 1.1.1.95). Catalysed by D-3-phosphoglycerate dehydrogenase / 2-oxoglutarate reductase: serA (OI978_11220).
2. 3-Phosphonooxypyruvate => O-Phospho-L-serine. O-Phospho-L-serine + 2-Oxoglutarate <=> 3-Phosphonooxypyruvate + L-Glutamate (R04173, EC 2.6.1.52). Catalysed by phosphoserine aminotransferase: serC (OI978_24965).
3. O-Phospho-L-serine => L-Serine. O-Phospho-L-serine + H2O <=> L-Serine + Orthophosphate (R00582, EC 3.1.3.3). Catalysed by phosphoserine phosphatase: serB (OI978_03415).

Pyruvate oxidation, pyruvate => acetyl-CoA (module M00307, complete in this genome):
1. Pyruvate + Thiamin diphosphate => 2-(alpha-Hydroxyethyl)thiamine diphosphate. Pyruvate + Thiamin diphosphate <=> 2-(alpha-Hydroxyethyl)thiamine diphosphate + CO2 (R00014, EC 1.2.4.1). Catalysed by pyruvate dehydrogenase E1 component: aceE (OI978_10785), aceE (OI978_17225).
2. 2-(alpha-Hydroxyethyl)thiamine diphosphate + Enzyme N6-(lipoyl)lysine <=> [Dihydrolipoyllysine-residue acetyltransferase] S-acetyldihydrolipoyllysine + Thiamin diphosphate (R03270, EC 1.2.4.1). Catalysed by pyruvate dehydrogenase E1 component: aceE.
3. [Dihydrolipoyllysine-residue acetyltransferase] S-acetyldihydrolipoyllysine => Acetyl-CoA + Enzyme N6-(dihydrolipoyl)lysine. Acetyl-CoA + Enzyme N6-(dihydrolipoyl)lysine <=> CoA + [Dihydrolipoyllysine-residue acetyltransferase] S-acetyldihydrolipoyllysine (R02569, EC 2.3.1.12). Catalysed by pyruvate dehydrogenase E2 component (dihydrolipoyllysine-residue acetyltransferase): aceF (OI978_10790).
- Alternative to steps 1-3: Pyruvate => Acetyl-CoA. Pyruvate + CoA + NAD+ <=> Acetyl-CoA + CO2 + NADH + H+ (R00209, EC 1.2.1.104). Catalysed by pyruvate dehydrogenase E1 component: aceE; dihydrolipoyl dehydrogenase: OI978_07220, lpdA; pyruvate dehydrogenase E2 component (dihydrolipoyllysine-residue acetyltransferase): aceF. Alternatively: 2 Reduced ferredoxin + Acetyl-CoA + CO2 + 2 H+ <=> 2 Oxidized ferredoxin + Pyruvate + CoA (R01196, EC 1.2.7.1). Catalysed by pyruvate-ferredoxin/flavodoxin oxidoreductase: nifJ (OI978_21370). Alternatively: Pyruvate + CoA + Oxidized flavodoxin <=> Acetyl-CoA + CO2 + Reduced flavodoxin (R10866, EC 1.2.8.1). Catalysed by pyruvate-ferredoxin/flavodoxin oxidoreductase: nifJ.
4. Enzyme N6-(dihydrolipoyl)lysine => Enzyme N6-(lipoyl)lysine. Reaction R07618 (OI978_07220, lpdA), as in step 6 of module M00009.

Cysteine biosynthesis, serine => cysteine (module M00021, complete in this genome):
1. L-Serine => O-Acetyl-L-serine. L-Serine + Acetyl-CoA <=> O-Acetyl-L-serine + CoA (R00586, EC 2.3.1.30). Catalysed by serine O-acetyltransferase: cysE (OI978_07010).
2. O-Acetyl-L-serine + Hydrogen sulfide => L-Cysteine. O-Acetyl-L-serine + Hydrogen sulfide <=> L-Cysteine + Acetate (R00897, EC 2.5.1.47). Catalysed by cysteine synthase: OI978_01465, cysK (OI978_14585).

Phosphate acetyltransferase-acetate kinase pathway, acetyl-CoA => acetate (module M00579, complete in this genome):
1. Acetyl-CoA <=> Acetyl phosphate. Acetyl-CoA + Orthophosphate <=> CoA + Acetyl phosphate (R00230, EC 2.3.1.8). Catalysed by phosphate acetyltransferase: pta (OI978_15325).
2. Acetyl phosphate <=> Acetate. ATP + Acetate <=> ADP + Acetyl phosphate (R00315, EC 2.7.2.1). Catalysed by acetate kinase: ackA (OI978_15330).

Reductive pentose phosphate cycle (Calvin cycle) (module M00165, partly present):
1. CO2 + D-Ribulose 1,5-bisphosphate => 3-Phospho-D-glycerate. Reaction R00024. No gene is listed for this step.
2. 3-Phospho-D-glycerate <=> 3-Phospho-D-glyceroyl phosphate. Reaction R01512 (pgk), as in step 7 of module M00001.
3. 3-Phospho-D-glyceroyl phosphate <=> D-Glyceraldehyde 3-phosphate. Reaction R01061 (gap, gapA), as in step 6 of module M00001.
4. D-Glyceraldehyde 3-phosphate <=> Glycerone phosphate. Reaction R01015 (tpiA), as in step 5 of module M00001.
5. D-Glyceraldehyde 3-phosphate + Glycerone phosphate <=> D-Fructose 1,6-bisphosphate. Reaction R01068 (fbaA, fbaB), as in step 4 of module M00001.
6. D-Fructose 1,6-bisphosphate => D-Fructose 6-phosphate. D-Fructose 1,6-bisphosphate + H2O <=> D-Fructose 6-phosphate + Orthophosphate (R00762, EC 3.1.3.11). Catalysed by fructose-1,6-bisphosphatase II: glpX (OI978_07095); fructose-1,6-bisphosphatase I: fbp (OI978_04575).
7. D-Fructose 6-phosphate + D-Glyceraldehyde 3-phosphate <=> D-Erythrose 4-phosphate + D-Xylulose 5-phosphate. Reaction R01067 (tkt, OI978_15305, OI978_15310), as in step 8 of module M00004.
8. D-Erythrose 4-phosphate + Glycerone phosphate => Sedoheptulose 1,7-bisphosphate. Sedoheptulose 1,7-bisphosphate <=> Glycerone phosphate + D-Erythrose 4-phosphate (R01829, EC 4.1.2.13). Catalysed by fructose-bisphosphate aldolase, class II: fbaA; fructose-bisphosphate aldolase, class I: fbaB.
9. From the product of step 7: D-Erythrose 4-phosphate + D-Fructose 6-phosphate <=> Sedoheptulose 7-phosphate + D-Glyceraldehyde 3-phosphate. Reaction R08575 (tal), as in step 7 of module M00004.
10. From the product of step 8: Sedoheptulose 1,7-bisphosphate => Sedoheptulose 7-phosphate. Reaction R01845. No gene is listed for this step.
11. Sedoheptulose 7-phosphate + D-Glyceraldehyde 3-phosphate <=> D-Ribose 5-phosphate + D-Xylulose 5-phosphate. Reaction R01641 (tkt, OI978_15305, OI978_15310), as in step 6 of module M00004.
12. D-Ribose 5-phosphate <=> D-Ribulose 5-phosphate. Reaction R01056 (rpiA), as in step 5 of module M00004.
13. From the product of step 11: D-Xylulose 5-phosphate <=> D-Ribulose 5-phosphate. Reaction R01529 (rpe), as in step 4 of module M00004.
14. D-Ribulose 5-phosphate => D-Ribulose 1,5-bisphosphate. Reaction R01523. No gene is listed for this step.

Reductive citrate cycle (Arnon-Buchanan cycle) (module M00173, partly present):
1. Acetyl-CoA <=> Pyruvate. Reaction R01196 (nifJ), as in the alternative to steps 1-3 of module M00307. Alternatively: Reaction R10866 (nifJ), as in the alternative to steps 1-3 of module M00307.
2. Pyruvate => Phosphoenolpyruvate. ATP + Pyruvate + H2O <=> AMP + Phosphoenolpyruvate + Orthophosphate (R00199, EC 2.7.9.2). Catalysed by pyruvate, water dikinase: ppsA (OI978_22235).
3. Phosphoenolpyruvate => Oxaloacetate. Orthophosphate + Oxaloacetate <=> H2O + Phosphoenolpyruvate + CO2 (R00345, EC 4.1.1.31). Catalysed by phosphoenolpyruvate carboxylase: ppc (OI978_07180).
4. Oxaloacetate <=> (S)-Malate. Reaction R00342 (mdh), as in step 10 of module M00009.
5. (S)-Malate <=> Fumarate. Reaction R01082 (fumA, fumC), as in step 9 of module M00009.
6. Fumarate <=> Succinate. Reaction R02164 (sdhA, OI978_00335, sdhC, sdhD, frdA, OI978_04835, frdC, frdD), as in step 8 of module M00009.
7. Succinate <=> Succinyl-CoA. Reaction R00405 (sucD, sucC), as in step 7 of module M00009.
8. Succinyl-CoA <=> 2-Oxoglutarate. Reaction R01197. No gene is listed for this step.
9. 2-Oxoglutarate <=> Isocitrate. Reaction R00267 (icd), as in step 3 of module M00009.
10. Isocitrate => cis-Aconitate. Reaction R01900 (acnA, acnB), as in step 2 of module M00009.
11. cis-Aconitate => Citrate. Reaction R01325 (acnA, acnB), as in step 2 of module M00009.
12. Citrate => (3S)-Citryl-CoA. Reaction R01322. No gene is listed for this step.
13. (3S)-Citryl-CoA => Oxaloacetate + Acetyl-CoA. Reaction R00354. No gene is listed for this step.

Further reactions:
- Acetyl-CoA => Malonyl-CoA. ATP + Acetyl-CoA + HCO3- <=> ADP + Orthophosphate + Malonyl-CoA (R00742, EC 6.4.1.2). Catalysed by acetyl-CoA carboxylase, biotin carboxylase subunit: accC (OI978_08940); acetyl-CoA carboxylase carboxyl transferase subunit alpha: accA (OI978_12530); acetyl-CoA carboxylase carboxyl transferase subunit beta: accD (OI978_15210); acetyl-CoA carboxylase biotin carboxyl carrier protein: accB (OI978_08945).
- 3-Hydroxypropionyl-CoA => Propenoyl-CoA. 3-Hydroxypropionyl-CoA <=> Propenoyl-CoA + H2O (R03045, EC 4.2.1.17). Catalysed by 3-hydroxyacyl-CoA dehydrogenase / enoyl-CoA hydratase / 3-hydroxybutyryl-CoA epimerase: fadJ (OI978_15020); 3-hydroxyacyl-CoA dehydrogenase / enoyl-CoA hydratase / 3-hydroxybutyryl-CoA epimerase / enoyl-CoA isomerase: fadB (OI978_05295).
- Crotonoyl-CoA <=> (S)-3-Hydroxybutanoyl-CoA. (S)-3-Hydroxybutanoyl-CoA <=> Crotonoyl-CoA + H2O (R03026, EC 4.2.1.17). Catalysed by 3-hydroxyacyl-CoA dehydrogenase / enoyl-CoA hydratase / 3-hydroxybutyryl-CoA epimerase: fadJ; 3-hydroxyacyl-CoA dehydrogenase / enoyl-CoA hydratase / 3-hydroxybutyryl-CoA epimerase / enoyl-CoA isomerase: fadB.
- (S)-3-Hydroxybutanoyl-CoA <=> Acetoacetyl-CoA. (S)-3-Hydroxybutanoyl-CoA + NAD+ <=> Acetoacetyl-CoA + NADH + H+ (R01975, EC 1.1.1.35). Catalysed by 3-hydroxyacyl-CoA dehydrogenase / enoyl-CoA hydratase / 3-hydroxybutyryl-CoA epimerase: fadJ; 3-hydroxyacyl-CoA dehydrogenase / enoyl-CoA hydratase / 3-hydroxybutyryl-CoA epimerase / enoyl-CoA isomerase: fadB.
- Acetoacetyl-CoA <=> Acetyl-CoA. 2 Acetyl-CoA <=> CoA + Acetoacetyl-CoA (R00238, EC 2.3.1.9). Catalysed by acetyl-CoA C-acetyltransferase: OI978_03830.
- Hydrogen peroxide => Oxygen. 2 Hydrogen peroxide <=> Oxygen + 2 H2O (R00009, EC 1.11.1.6). Catalysed by catalase: katA (OI978_15495).
- Glycine => L-Serine. 5,10-Methylenetetrahydrofolate + Glycine + H2O <=> Tetrahydrofolate + L-Serine (R00945, EC 2.1.2.1). Catalysed by glycine hydroxymethyltransferase: OI978_13475.
- (S)-Malate <=> Pyruvate. (S)-Malate + NAD+ <=> Pyruvate + CO2 + NADH + H+ (R00214, EC 1.1.1.38). Catalysed by malate dehydrogenase (oxaloacetate-decarboxylating): OI978_26000.
- Acetate => Acetyl-CoA. ATP + Acetate + CoA <=> AMP + Diphosphate + Acetyl-CoA (R00235, EC 6.2.1.1). Catalysed by acetyl-CoA synthetase: acs (OI978_05020).
- 10-Formyltetrahydrofolate => 5,10-Methenyltetrahydrofolate. 5,10-Methenyltetrahydrofolate + H2O <=> 10-Formyltetrahydrofolate + H+ (R01655, EC 3.5.4.9). Catalysed by methylenetetrahydrofolate dehydrogenase (NADP+) / methenyltetrahydrofolate cyclohydrolase: folD (OI978_01000).
- 5,10-Methenyltetrahydrofolate => 5,10-Methylenetetrahydrofolate. 5,10-Methylenetetrahydrofolate + NADP+ <=> 5,10-Methenyltetrahydrofolate + NADPH (R01220, EC 1.5.1.5). Catalysed by methylenetetrahydrofolate dehydrogenase (NADP+) / methenyltetrahydrofolate cyclohydrolase: folD.
- 5,10-Methylenetetrahydrofolate => 5-Methyltetrahydrofolate. 5-Methyltetrahydrofolate + NAD+ <=> 5,10-Methylenetetrahydrofolate + NADH + H+ (R07168, EC 1.5.1.54). Catalysed by methylenetetrahydrofolate reductase (NADH): metF (OI978_07175).
- 3-Oxopropanoate => Acetyl-CoA. 3-Oxopropanoate + CoA + NAD+ <=> Acetyl-CoA + CO2 + NADH + H+ (R00705, EC 1.2.1.18, 1.2.1.27). Catalysed by malonate-semialdehyde dehydrogenase (acetylating) / methylmalonate-semialdehyde dehydrogenase: OI978_03745, OI978_07675.
- 3-Oxopropanoate => Acetyl-CoA. 3-Oxopropanoate + CoA + NADP+ <=> Acetyl-CoA + CO2 + NADPH + H+ (R00706, EC 1.2.1.18). Catalysed by malonate-semialdehyde dehydrogenase (acetylating) / methylmalonate-semialdehyde dehydrogenase: OI978_03745, OI978_07675.
- 2-Dehydro-3-deoxy-D-gluconate => 2-Dehydro-3-deoxy-6-phospho-D-gluconate. ATP + 2-Dehydro-3-deoxy-D-gluconate <=> ADP + 2-Dehydro-3-deoxy-6-phospho-D-gluconate (R01541, EC 2.7.1.45). Catalysed by 2-dehydro-3-deoxygluconokinase: OI978_06325, OI978_07375.
- Oxaloacetate => Phosphoenolpyruvate. ATP + Oxaloacetate <=> ADP + Phosphoenolpyruvate + CO2 (R00341, EC 4.1.1.49). Catalysed by phosphoenolpyruvate carboxykinase (ATP): pckA (OI978_07955), pckA (OI978_22720).
- (S)-Malate <=> Pyruvate + CO2. (S)-Malate + NADP+ <=> Pyruvate + CO2 + NADPH + H+ (R00216, EC 1.1.1.40). Catalysed by malate dehydrogenase (oxaloacetate-decarboxylating)(NADP+): maeB (OI978_14450).
- D-Ribose 5-phosphate <=> 5-Phospho-alpha-D-ribose 1-diphosphate. ATP + D-Ribose 5-phosphate <=> AMP + 5-Phospho-alpha-D-ribose 1-diphosphate (R01049, EC 2.7.6.1). Catalysed by ribose-phosphate pyrophosphokinase: prs (OI978_23235).
- 2-Oxoglutarate <=> L-Glutamate. L-Glutamate + NADP+ + H2O <=> 2-Oxoglutarate + Ammonia + NADPH + H+ (R00248, EC 1.4.1.3). Catalysed by glutamate dehydrogenase (NAD(P)+): OI978_20385.
- Crotonoyl-CoA => Butanoyl-CoA. Butanoyl-CoA + NAD+ <=> Crotonoyl-CoA + NADH + H+ (R01171, EC 1.3.1.44). Catalysed by enoyl-[acyl-carrier protein] reductase / trans-2-enoyl-CoA reductase (NAD+): OI978_23450.
- (S)-3-Hydroxybutanoyl-CoA <=> Acetoacetyl-CoA. (S)-3-Hydroxybutanoyl-CoA + NADP+ <=> Acetoacetyl-CoA + NADPH + H+ (R01976, EC 1.1.1.157). Catalysed by 3-hydroxybutyryl-CoA dehydrogenase: OI978_03825, OI978_16960, OI978_24490.
- 2-Oxoglutarate => Succinyl-CoA. 2-Oxoglutarate + CoA + NAD+ <=> Succinyl-CoA + CO2 + NADH + H+ (R08549, EC 1.2.1.105). Catalysed by 2-oxoglutarate dehydrogenase E1 component: sucA; dihydrolipoyl dehydrogenase: OI978_07220, lpdA; 2-oxoglutarate dehydrogenase E2 component (dihydrolipoamide succinyltransferase): odhB.
- alpha-D-Glucose 6-phosphate <=> beta-D-Fructose 6-phosphate (R02740, EC 5.3.1.9). Catalysed by glucose-6-phosphate isomerase: pgi.
- L-Serine => Ammonia + Pyruvate. L-Serine <=> Pyruvate + Ammonia (R00220, EC 4.3.1.17, 4.3.1.19). Catalysed by L-serine dehydratase: sdaA (OI978_18385), OI978_25555; threonine dehydratase: OI978_06395, ilvA (OI978_07345).
- Ammonia => Carbamoyl phosphate. ATP + Ammonia + HCO3- <=> ADP + Carbamoyl phosphate + H2O (R00150, EC 2.7.2.2). Catalysed by carbamate kinase: OI978_01065.
- Formate => CO2. Formate + NAD+ <=> H+ + CO2 + NADH (R00519, EC 1.17.1.9). Catalysed by formate dehydrogenase major subunit: fdnG (OI978_06225); formate dehydrogenase iron-sulfur subunit: fdxH (OI978_06220); formate dehydrogenase subunit gamma: fdoI (OI978_06215).
- D-Gluconic acid => 6-Phospho-D-gluconate. ATP + D-Gluconic acid <=> ADP + 6-Phospho-D-gluconate (R01737, EC 2.7.1.12). Catalysed by gluconokinase: gntK (OI978_07795), gntK (OI978_08575).
- Formaldehyde => Formate. S-Formylglutathione + H2O <=> Formate + Glutathione (R00527, EC 3.1.2.12). Catalysed by S-formylglutathione hydrolase: fghA (OI978_26055).
- Formaldehyde => Formate. S-(Hydroxymethyl)glutathione + NAD+ <=> S-Formylglutathione + NADH + H+ (R06983, EC 1.1.1.284). Catalysed by S-(hydroxymethyl)glutathione dehydrogenase / alcohol dehydrogenase: OI978_26050.

Modules complete in this genome:
- Serine biosynthesis, glycerate-3P => serine (M00020)
- Cysteine biosynthesis, serine => cysteine (M00021)
- Citrate cycle, first carbon oxidation, oxaloacetate => 2-oxoglutarate (M00010)
- Citrate cycle, second carbon oxidation, 2-oxoglutarate => oxaloacetate (M00011)
- Glyoxylate cycle (M00012)
- Glycolysis, core module involving three-carbon compounds (M00002)
- Pentose phosphate pathway (Pentose phosphate cycle) (M00004)
- PRPP biosynthesis, ribose-5P => PRPP (M00005)
- Pentose phosphate pathway, oxidative phase, glucose-6P => ribulose-5P (M00006)
- Glycolysis (Embden-Meyerhof pathway), glucose => pyruvate (M00001)
- Pentose phosphate pathway, non-oxidative phase, fructose-6P => ribose-5P (M00007)
- Entner-Doudoroff pathway, glucose-6P => glyceraldehyde-3P + pyruvate (M00008)
- Citrate cycle (TCA cycle, Krebs cycle) (M00009)
- Glycine cleavage system (M00621)
- Phosphate acetyltransferase-acetate kinase pathway, acetyl-CoA => acetate (M00579)
- CAM (Crassulacean acid metabolism), dark (M00168)
- Pyruvate oxidation, pyruvate => acetyl-CoA (M00307)
- Methylcitrate cycle (M00982)
